Path2Models BMID000000142089: Citrate cycle (TCA cycle)
Organism: Xylella fastidiosa (strain GB514)
22 reactions and 22 genes.
The model assigns no subsystems; reactions are grouped by the KEGG pathway of their KEGG reaction, so a group may be only a fragment of its pathway. Arrows are two-way because the pipeline did not curate directions.

1. oxalosuccinate carboxy-lyase (2-oxoglutarate-forming), EC 1.1.1.41, 1.1.1.42, 4.1.1.-
   H(+) + oxalatosuccinate(3-) <-> CO(2) + 2-oxoglutarate  (intracellular)
   Genes: XFLM_04785 or XFLM_04360

2. R00621, EC 1.2.4.2
   2 H(+) + 2-oxoglutarate + Thiamine diphosphate <-> CO(2) + 3-Carboxy-1-hydroxypropyl-ThPP  (intracellular)
   Genes: XFLM_09420 or XFLM_09415

3. R03316, EC 1.2.4.2
   [Dihydrolipoyllysine-residue succinyltransferase] S-succinyldihydrolipoyllysine + Thiamine diphosphate <-> 3-Carboxy-1-hydroxypropyl-ThPP + Enzyme N6-(lipoyl)lysine  (intracellular)
   Genes: XFLM_09420 or XFLM_09415

4. R03270, EC 1.2.4.1
   H(+) + [Dihydrolipoyllysine-residue acetyltransferase] S-acetyldihydrolipoyllysine + Thiamine diphosphate <-> 2-Hydroxyethyl-ThPP + Enzyme N6-(lipoyl)lysine  (intracellular)
   Genes: XFLM_01725 or XFLM_03465

5. pyruvate:thiamin diphosphate acetaldehydetransferase (decarboxylating), EC 1.2.4.1, 2.2.1.6, 4.1.1.1
   H(+) + H(+) + pyruvate + Thiamine diphosphate <-> CO(2) + 2-Hydroxyethyl-ThPP  (intracellular)
   Genes: XFLM_01725 or XFLM_10970 or XFLM_10975 or XFLM_03465

6. Isocitrate:NAD+ oxidoreductase (decarboxylating), EC 1.1.1.286, 1.1.1.41
   NAD(+) + isocitrate(3-) <-> NADH(2-) + CO(2) + 2-oxoglutarate  (intracellular)
   Genes: XFLM_04360 or XFLM_04785

7. 2-oxoglutarate:ferredoxin oxidoreductase (decarboxylating), EC 1.2.7.3
   2 H(+) + CO(2) + 2 reduced ferredoxin + succinyl-CoA(5-) <-> CoA + 2 oxidized ferredoxin + 2-oxoglutarate  (intracellular)
   Genes: XFLM_09415 or XFLM_09420

8. pyruvate:ferredoxin 2-oxidoreductase (CoA-acetylating), EC 1.2.7.-, 1.2.7.1
   H(+) + CO(2) + reduced ferredoxin + acetyl-CoA(4-) <-> CoA + oxidized ferredoxin + pyruvate  (intracellular)
   Genes: XFLM_01725 or XFLM_03465

9. (S)-malate:NAD+ oxidoreductase, EC 1.1.1.299, 1.1.1.37, 1.1.1.38
   H(+) + NADH(2-) + oxaloacetate <-> NAD(+) + (S)-malate  (intracellular)
   Genes: XFLM_07870

10. (S)-malate hydro-lyase (fumarate-forming), EC 4.2.1.2
   H2O + fumarate(2-) <-> (S)-malate  (intracellular)
   Genes: XFLM_09435 or XFLM_10325

11. enzyme N6-(dihydrolipoyl)lysine:NAD+ oxidoreductase, EC 1.8.1.4
   H(+) + NADH(2-) + Enzyme N6-(lipoyl)lysine <-> dihydrolipoylprotein + NAD(+)  (intracellular)
   Genes: XFLM_09415 or XFLM_09420 or XFLM_01725 or XFLM_03465

12. acetyl-CoA:enzyme N6-(dihydrolipoyl)lysine S-acetyltransferase, EC 2.3.1.12
   dihydrolipoylprotein + acetyl-CoA(4-) <-> CoA + [Dihydrolipoyllysine-residue acetyltransferase] S-acetyldihydrolipoyllysine  (intracellular)
   Genes: XFLM_03465 or XFLM_01725

13. succinyl-CoA:enzyme N6-(dihydrolipoyl)lysine S-succinyltransferase, EC 2.3.1.61
   dihydrolipoylprotein + succinyl-CoA(5-) <-> CoA + [Dihydrolipoyllysine-residue succinyltransferase] S-succinyldihydrolipoyllysine  (intracellular)
   Genes: XFLM_09415 or XFLM_09420

14. Isocitrate:NADP+ oxidoreductase, EC 1.1.1.42
   H(+) + oxalatosuccinate(3-) + NADPH <-> NADP(+) + isocitrate(3-)  (intracellular)
   Genes: XFLM_04785 or XFLM_04360

15. isocitrate hydro-lyase (cis-aconitate-forming), EC 4.2.1.3
   H2O + cis-aconitate(3-) <-> isocitrate(3-)  (intracellular)
   Genes: XFLM_06495 or XFLM_06510 or XFLM_08000 or XFLM_08005

16. citrate hydro-lyase (cis-aconitate-forming), EC 4.2.1.3, 4.2.1.4
   H2O + cis-aconitate(3-) <-> citrate  (intracellular)
   Genes: XFLM_06495 or XFLM_06510 or XFLM_08000 or XFLM_08005

17. acetyl-CoA:oxaloacetate C-acetyltransferase (thioester-hydrolysing), EC 2.3.3.1, 2.3.3.3, 4.1.3.7
   H2O + acetyl-CoA(4-) + oxaloacetate <-> H(+) + CoA + citrate  (intracellular)
   Genes: XFLM_09345

18. acetyl-CoA:oxaloacetate C-acetyltransferase [(pro-S)-carboxymethyl-forming, ADP-phosphorylating], EC 2.3.3.8, 4.1.3.6
   CoA + citrate + ATP <-> acetyl-CoA(4-) + oxaloacetate + ADP + phosphate  (intracellular)
   Genes: XFLM_09345

19. Succinate:CoA ligase (ADP-forming), EC 6.2.1.4, 6.2.1.5
   ADP + phosphate + succinyl-CoA(5-) <-> CoA + succinate(2-) + ATP  (intracellular)
   Genes: XFLM_04135 or XFLM_04140

20. Succinate:CoA ligase (GDP-forming), EC 6.2.1.4
   H(+) + CoA + succinate(2-) + GTP <-> GDP(2-) + phosphate + succinyl-CoA(5-)  (intracellular)
   Genes: XFLM_04135 or XFLM_04140

21. Succinate:CoA ligase (IDP-forming), EC 6.2.1.4
   H(+) + phosphate + IDP + succinyl-CoA(5-) <-> CoA + succinate(2-) + ITP(3-)  (intracellular)
   Genes: XFLM_04135 or XFLM_04140

22. Succinate:ubiquinone oxidoreductase, EC 1.3.5.1
   succinate(2-) + Ubiquinone <-> Ubiquinol + fumarate(2-)  (intracellular)
   Genes: XFLM_07125 or XFLM_07130 or XFLM_07135 or XFLM_07140

Genes: XFLM_01725, XFLM_10970, XFLM_10975, XFLM_03465, XFLM_09420, XFLM_09415, XFLM_04135, XFLM_04140, XFLM_04785, XFLM_04360, XFLM_09435, XFLM_10325, XFLM_06495, XFLM_06510, XFLM_08000, XFLM_08005, XFLM_09345, XFLM_07870, XFLM_07125, XFLM_07130, XFLM_07135, XFLM_07140